Glycine, serine and threonine metabolism in Gardnerella vaginalis
Subsystem of 2702.179 (emmamglass/bacterialvaginosis_interactions), a genome-scale metabolic model of Gardnerella vaginalis. It holds 11 reactions and 12 genes.
The model file names no subsystems; reactions are grouped by the subsystem or pathway that their identifiers have in BiGG, VMH, KEGG or MetaCyc, so a group may be only a fragment of its pathway.
Identifiers like gva:HMPREF0424_0898 are KEGG genes, often of other species, which seem to stand in for this genome's matching genes.

1. L-O-Phosphoserine phosphohydrolase (rxn30983_c), EC 3.1.3.3
   H2O + phosphoserine → Phosphate + L-Serine  (cytosol)
   Genes: gva:HMPREF0424_0898

2. 5,10-Methylenetetrahydrofolate:glycine hydroxymethyltransferase (rxn38130_c), EC 2.1.2.1
   L-Serine + Tetrahydrofolate ⇌ Glycine + H2O + 5-10-Methylenetetrahydrofolate  (cytosol)
   Genes: emt:CPZ25_004365

3. L-Serine Ammonia-Lyase (rxn32961_c), EC 4.2.1.13, 4.3.1.17, 4.3.1.19
   L-Serine → NH3 + Pyruvate  (cytosol)
   Genes: gva:HMPREF0424_0569

4. Tryptophan Synthase (rxn33994_c), EC 4.2.1.20
   L-Serine + Indoleglycerol phosphate ⇌ H2O + L-Tryptophan + Glyceraldehyde3-phosphate  (cytosol)
   Genes: gva:HMPREF0424_1349

5. Aspartate Kinase (rxn27724_c), EC 2.7.2.4
   L-Aspartate + ATP ⇌ 4-Phospho-L-aspartate + ADP  (cytosol)
   Genes: gvg:HMPREF0421_20042 or blo:BL0493

6. Aspartate-Semialdehyde Dehydrogenase (rxn33374_c), EC 1.2.1.11
   NADPH + H+ + 4-Phospho-L-aspartate ⇌ NADP + Phosphate + L-Aspartate4-semialdehyde  (cytosol)
   Genes: kci:CKCE_0405 or gva:HMPREF0424_0130

7. Homoserine Dehydrogenase (rxn27933_c), EC 1.1.1.3
   L-Homoserine + NAD ⇌ L-Aspartate4-semialdehyde + NADH + H+  (cytosol)
   Genes: gva:HMPREF0424_1231

8. Homoserine Dehydrogenase (rxn27932_c), EC 1.1.1.3
   NADP + L-Homoserine ⇌ NADPH + H+ + L-Aspartate4-semialdehyde  (cytosol)
   Genes: gva:HMPREF0424_1231

9. ATP:L-homoserine O-phosphotransferase (rxn38153_c), EC 2.7.1.39
   ATP + L-Homoserine → ADP + H+ + O-Phospho-L-homoserine  (cytosol)
   Genes: gva:HMPREF0424_1230

10. O-Phospho-L-homoserine phospho-lyase (adding water) (rxn31088_c), EC 4.2.3.1, 4.2.99.2
   O-Phospho-L-homoserine + H2O → L-Threonine + Phosphate  (cytosol)
   Genes: gva:HMPREF0424_1019

11. Creatine amidinohydrolase (rxn01142_c), EC 3.5.3.3
   Creatine + H2O → Urea + Sarcosine  (cytosol)
   Genes: bph:Bphy_6284

Genes: gva:HMPREF0424_0898, gvg:HMPREF0421_20042, blo:BL0493, emt:CPZ25_004365, gva:HMPREF0424_1231, kci:CKCE_0405, gva:HMPREF0424_0130, gva:HMPREF0424_0569, gva:HMPREF0424_1349, gva:HMPREF0424_1019, gva:HMPREF0424_1230, bph:Bphy_6284